MAGs_co_7478 (ParkinsonLab/ChickenGIT_modeling): adenine and adenosine salvage V
Organism: an organism or community that the file does not name
11 reactions and 2 genes.

1. Adenosine:phosphate alpha-D-ribosyltransferase (rxn01138_c0), EC 2.4.2.1
   Phosphate + Adenosine <=> Ribose 1-phosphate + Adenine  (cytosol)
   Genes: MAGs_co_7478_fna228_1560_871

2. Deoxyadenosine:orthophosphate ribosyltransferase (rxn01859_c0), EC 2.4.2.1
   Phosphate + Deoxyadenosine <=> Adenine + deoxyribose-1-phosphate  (cytosol)
   Genes: MAGs_co_7478_fna228_1560_871

3. Deoxyguanosine:orthophosphate ribosyltransferase (rxn01446_c0), EC 2.4.2.2, 2.4.2.4
   Phosphate + Deoxyguanosine <=> deoxyribose-1-phosphate + Guanine  (cytosol)
   Genes: MAGs_co_7478_fna228_1560_871 or MAGs_co_7478_fna247_428_1390

4. guanosine:phosphate alpha-D-ribosyltransferase (rxn01548_c0), EC 2.4.2.1
   Phosphate + Guanosine <=> Ribose 1-phosphate + Guanine  (cytosol)
   Genes: MAGs_co_7478_fna228_1560_871

5. inosine:phosphate alpha-D-ribosyltransferase (rxn01358_c0), EC 2.4.2.1
   Phosphate + Inosine <=> Ribose 1-phosphate + HYXN  (cytosol)
   Genes: MAGs_co_7478_fna228_1560_871

6. Deoxyinosine:orthophosphate ribosyltransferase (rxn01985_c0), EC 2.4.2.2, 2.4.2.4
   Phosphate + Deoxyinosine <=> deoxyribose-1-phosphate + HYXN  (cytosol)
   Genes: MAGs_co_7478_fna228_1560_871 or MAGs_co_7478_fna247_428_1390

7. deoxyuridine:orthophosphate 2-deoxy-D-ribosyltransferase (rxn01799_c0), EC 2.4.2.2, 2.4.2.4
   Phosphate + Deoxyuridine <=> Uracil + deoxyribose-1-phosphate  (cytosol)
   Genes: MAGs_co_7478_fna228_1560_871 or MAGs_co_7478_fna247_428_1390

8. purine-nucleoside:phosphate ribosyltransferase (rxn01684_c0), EC 2.4.2.1
   Phosphate + Nebularine <=> Ribose 1-phosphate + Purine  (cytosol)
   Genes: MAGs_co_7478_fna228_1560_871

9. N-Ribosylnicotinamide:orthophosphate ribosyltransferase (rxn01646_c0), EC 2.4.2.1
   Phosphate + N-Ribosylnicotinamide => H+ + Ribose 1-phosphate + Nicotinamide  (cytosol)
   Genes: MAGs_co_7478_fna228_1560_871

10. Nicotinate D-ribonucleoside:orthophosphate ribosyltransferase (rxn01647_c0), EC 2.4.2.1
   Phosphate + Nicotinate D-ribonucleoside => H+ + Ribose 1-phosphate + Niacin  (cytosol)
   Genes: MAGs_co_7478_fna228_1560_871

11. Xanthosine:orthophosphate ribosyltransferase (rxn01649_c0), EC 2.4.2.1
   Phosphate + Xanthosine => Ribose 1-phosphate + XAN  (cytosol)
   Genes: MAGs_co_7478_fna228_1560_871